Lreu_draft_3_refined (Lactobacillus_reuteri_MM41A_GEM): Methylglyoxal Metabolism
Organism: Limosilactobacillus reuteri
3 reactions and 6 genes.
The model file names no subsystems; reactions are grouped by the subsystem or pathway that their identifiers have in BiGG, VMH, KEGG or MetaCyc, so a group may be only a fragment of its pathway.

- H+ + Methylglyoxal + NADPH → Acetol cytosol + NADP+ in the cytosol. Aldose reductase (methylglyoxal) (EC 1.1.1.-), encoded by MBLCLPDI_01445 or MBLCLPDI_02063 or b0207_missing or b3001_missing.
- H+ + Methylglyoxal + NADH → Acetol cytosol + NAD+ in the cytosol. Aldose reductase (methylglyoxal) (nadh), encoded by MBLCLPDI_01390.
- H+ + Methylglyoxal + NADH → D-Lactaldehyde + NAD+ in the cytosol. D-Lactaldehyde:NAD+ 1-oxidoreductase (EC 1.1.1.78, 1.1.1.79), encoded by MBLCLPDI_02000.